One subsystem of SRR9206305.asm1 (Gibbons-Lab/2021_microbiome_course_data), a genome-scale metabolic model of an organism or community that the file does not name: 6 reactions and 6 genes.
The model file names no subsystems; reactions are grouped by the subsystem or pathway that their identifiers have in BiGG, VMH, KEGG or MetaCyc, so a group may be only a fragment of its pathway.

reaction | equation | compartment | EC | gene rule | PMID
Se-Adenosylselenohomocysteine hydrolase | H2O + Se-Adenosylselenohomocysteine → Adenosine + Selenohomocysteine | cytosol | 3.3.1.1 | k141_211_19 | -
Se-Adenosylselenohomocysteine hydrolase | H2O + Se-Adenosylselenohomocysteine ⇌ Adenosine + Selenohomocysteine | cytosol | 3.3.1.1 | k141_211_19 | -
Selenate adenylyltransferase | ATP + H+ + Selenate → Adenylylselenate + Diphosphate | cytosol | 2.7.7.4 | k141_104_21 or (k141_104_19 and k141_104_20) | -
Adenylyl-selenate kinase | Adenylylselenate + ATP → 3'-Phosphoadenylylselenate + ADP + H+ | cytosol | 2.7.1.25 | k141_104_21 or (k141_104_19 and k141_104_20) | -
O3-Acetyl-L-serine acetate-lyase (adding hydrogen sulfide), cytosol | O-Acetyl-L-serine + Selenide → Acetate + Selenocysteine | cytosol | 2.5.1.47 | k141_191_19 | -
Selenocysteine lyase (nadph) | NADPH + Selenocysteine → L-Alanine + NADP+ + Selenide | cytosol | - | k141_123_31 | -

Subsystem: Selenoamino acid metabolism